One subsystem of 699036.5 (emmamglass/PATHGENN), a genome-scale metabolic model of Clostridioides difficile CF5: 14 reactions and 20 genes.
The model file names no subsystems; reactions are grouped by the subsystem or pathway that their identifiers have in BiGG, VMH, KEGG or MetaCyc, so a group may be only a fragment of its pathway.
The model names genes by KEGG entries, such as dex:HWD60_04795. These are probably homologs, not this organism's own genes.

1. Phosphatidylcholine phosphatidohydrolase, EC 3.1.4.4
   Lecithin + H2O <-> Choline + H+ + 1,2-diacyl-sn-glycerol 3-phosphate  (cytosol)
   Genes: dex:HWD60_04795

2. CTP:phosphatidate cytidyltransferase, EC 2.7.7.41
   1,2-diacyl-sn-glycerol 3-phosphate + CTP <-> CDP-diacylglycerol + PPi  (cytosol)
   Genes: cdf:CD630_21350

3. CDPdiacylglycerol:sn-glycerol-3-phosphate 3-phosphatidyltransferase, EC 2.7.8.5
   Glycerol-3-phosphate + CDP-diacylglycerol <-> Phosphatidylglycerophosphate + CMP + H+  (cytosol)
   Genes: cdf:CD630_13270 or hru:Halru_2656

4. Phosphatidylglycerophosphate phosphohydrolase, EC 3.1.3.27
   H2O + Phosphatidylglycerophosphate <-> Phosphate + Phosphatidylglycerol  (cytosol)
   Genes: pib:BBD41_25135

5. cardiolipin synthase, EC 2.7.8.-
   2 Phosphatidylglycerol <-> Cardiolipin + Glycerol  (cytosol)
   Genes: xph:XppCFBP6546_13635 or cdc:CD196_0205 or anr:Ana3638_18280 or cdf:CD630_34040 or caba:SBC2_45820

6. Cdp-Diacylglycerol:Phosphatidylglycerol 3-Phosphatidyltransferase, EC 2.7.8.-
   CDP-diacylglycerol + Phosphatidylglycerol <-> Cardiolipin + CMP + H+  (cytosol)
   Genes: cdc:CD196_0441

7. Phosphatidylethanolamine phosphatidohydrolase, EC 3.1.4.4
   Phosphatidylethanolamine + H2O <-> H+ + Aminoethanol + 1,2-diacyl-sn-glycerol 3-phosphate  (cytosol)
   Genes: dex:HWD60_04795

8. Ethanolamine Ammonia-Lyase (Acetaldehyde-Forming), EC 4.3.1.7
   Aminoethanol -> NH3 + Acetaldehyde  (cytosol)
   Genes: cdf:CD630_19130 or cdf:CD630_19140 or cdc:CD196_1787

9. Phsophatidyl-L-serine carboxy-lyase, EC 4.1.1.65
   ps_BS + H+ <-> CO2 + Phosphatidylethanolamine  (cytosol)
   Genes: lbl:LBL_1850 or lbj:LBJ_1632

10. Glycerophosphodiester phosphodiesterase (Glycerophosphoethanolamine), EC 3.1.4.2, 3.1.4.46
   Glycerophosphoethanolamine + H2O -> H+ + Glycerol-3-phosphate + Aminoethanol  (cytosol)
   Genes: mana:MAMMFC1_04217 or cdf:CD630_16660 or cdf:CD630_14020

11. 1.1.1.8-RXN, EC 1.1.1.94
   NAD + Glycerol-3-phosphate <-> NADH + H+ + Glycerone-phosphate  (cytosol)
   Genes: pdc:CDIF630_02884

12. Glycerol-3-Phosphate Dehydrogenase (Nad(P)+)-(Nadp), EC 1.1.1.94
   NADP + Glycerol-3-phosphate <-> NADPH + H+ + Glycerone-phosphate  (cytosol)
   Genes: pdc:CDIF630_02884

13. CTP:sn-glycerol-3-phosphate cytidylyltransferase, EC 2.7.7.39
   CTP + Glycerol-3-phosphate <-> PPi + CDPglycerol  (cytosol)

14. Sn-Glycero-3-Phosphocholine Glycerophosphohydrolase, EC 3.1.4.2, 3.1.4.46
   Glycerophosphocholine + H2O -> H+ + Glycerol-3-phosphate + Choline  (cytosol)
   Genes: mana:MAMMFC1_04217 or cdf:CD630_16660 or cdf:CD630_14020

Subsystem: Glycerophospholipid metabolism